Starch and sucrose metabolism in Escherichia coli KTE99
Subsystem of AGORA2 Escherichia coli KTE99, a genome-scale metabolic model of Escherichia coli KTE99, version 2.01. It holds 26 reactions and 28 genes.

- Maltose + maltotriose -> D-glucose + Maltotetraose in the cytosol. Amylomaltase (maltotriose) (EC 2.4.1.25), encoded by WI3_RS05820. MetaNetX MNXR94163.
- H2O + alpha-Methyl-D-glucoside <-> D-glucose + methanol in the cytosol. beta-glucosidase (methyl-alpha-D-glucoside) (EC 3.2.1.21), encoded by WP_000871498.1. MetaNetX MNXR94312.
- H2O + beta-Methylglucoside <-> D-glucose + methanol in the cytosol. beta-glucosidase (EC 3.2.1.21), encoded by WP_000871498.1. MetaNetX MNXR94313.
- Maltose + phosphate <-> beta D-Glucose 1-phosphate + D-glucose in the cytosol. Maltose phosphorylase (EC 2.4.1.8), encoded by WI3_RS16460 and WI3_RS16460. MetaNetX MNXR93724.
- phosphate + Trehalose <-> beta D-Glucose 1-phosphate + D-glucose in the cytosol. alpha,alpha-Trehalose:orthophosphate beta-D-glucosyltransferase (EC 2.4.1.64), encoded by WI3_RS16460 and WI3_RS16460. MetaNetX MNXR93767.
- 2 Sucrose <-> 1F-beta-D-Fructosylsucrose + D-glucose in the cytosol. Sucrose:sucrose 1F-beta-D-fructosyltransferase, encoded by WP_001304764.1 or WI3_RS18525.
- Maltose + Maltotetraose -> D-glucose + maltopentaose in the cytosol. Amylomaltase (maltotetraose) (EC 2.4.1.25), encoded by WI3_RS05820. MetaNetX MNXR94164.
- Maltose + maltopentaose -> D-glucose + Maltohexaose in the cytosol. Amylomaltase (maltopentaose) (EC 2.4.1.25), encoded by WI3_RS05820. MetaNetX MNXR94165.
- Maltose + Maltohexaose -> D-glucose + maltoheptaose in the cytosol. Amylomaltase (maltohexaose) (EC 2.4.1.25), encoded by WI3_RS05820. MetaNetX MNXR94166.
- maltoheptaose + phosphate <-> D-Glucose 1-phosphate + Maltohexaose in the cytosol. Maltodextrin phosphorylase (maltoheptaose) (EC 2.4.1.1), encoded by WI3_RS05815 or WP_000081882.1. MetaNetX MNXR39736.
- 3-Phospho-D-glyceroyl phosphate + D-Glucose 1-phosphate -> 3-Phospho-D-glycerate + Alpha-D-Glucose 1,6-bisphosphate in the cytosol. 3 phospho D glyceroyl phosphate alpha D glucose 1 phosphate 6 phosphotransferase, encoded by WI3_RS03025.
- 2 D-Glucose 1-phosphate + H+ -> Alpha-D-Glucose 1,6-bisphosphate + D-glucose in the cytosol. D Glucose 1 phosphate D glucose 1 phosphate 6 phosphotransferase irreversible, encoded by WP_001297976.1.
- maltopentaose + phosphate <-> D-Glucose 1-phosphate + Maltotetraose in the cytosol. Maltodextrin phosphorylase (maltopentaose) (EC 2.4.1.1), encoded by WP_000081882.1 or WI3_RS05815. MetaNetX MNXR83380.
- Maltohexaose + phosphate <-> D-Glucose 1-phosphate + maltopentaose in the cytosol. Maltodextrin phosphorylase (maltohexaose) (EC 2.4.1.1), encoded by WI3_RS05815 or WP_000081882.1. MetaNetX MNXR39735.
- cellobiose + H2O -> 2 D-glucose in the cytosol. 1,4-beta-D-Glucan glucohydrolase (EC 3.2.1.21), encoded by WP_000871498.1. MetaNetX MNXR6106.
- ATP + cellobiose -> 6-Phospho-beta-D-glucosyl-(1,4)-D-glucose + ADP + H+ in the cytosol. beta-glucoside kinase, cellobiose kinase, encoded by WI3_RS17725 or WP_001116601.1. MetaNetX MNXR26477.
- ADP alpha-D-glucoside(2-) -> ADP + Glycogen + H+ in the cytosol. glycogen synthase (ADPGlc) (EC 2.4.1.21), encoded by WI3_RS05715. MetaNetX MNXR80378.
- Glycogen + phosphate -> D-Glucose 1-phosphate in the cytosol. glycogen phosphorylase, encoded by (WP_000081882.1 or WI3_RS05815) or (WP_000993444.1 or WI3_RS05720). MetaNetX MNXR93939.
- H2O + Maltose -> 2 D-glucose in the cytosol. Alpha-Glucosidase (EC 3.2.1.20), encoded by WP_000695438.1 or WI3_RS20870. KEGG R00028; MetaNetX MNXR101350.
- H2O + Maltose 6-phosphate -> D-Glucose 6-phosphate + D-glucose in the cytosol. maltose-6-phosphate hydrolase (EC 3.2.1.122), no gene assigned. MetaNetX MNXR93691.
- D-Glucose 6-phosphate + UDPglucose -> H+ + alpha,alpha-Trehalose 6-phosphate + UDP in the cytosol. alpha,alpha-trehalose-phosphate synthase (UDP-forming) (EC 2.4.1.15), encoded by WI3_RS14140. MetaNetX MNXR69996.
- H2O + alpha,alpha-Trehalose 6-phosphate -> D-Glucose 6-phosphate + D-glucose in the cytosol. trehalose-6-phosphate hydrolase (EC 3.2.1.93), encoded by WI3_RS01230. MetaNetX MNXR93690.
- H2O + alpha,alpha-Trehalose 6-phosphate -> phosphate + Trehalose in the cytosol. trehalose-phosphatase (EC 3.1.3.12), encoded by WI3_RS14135. MetaNetX MNXR5121.
- H2O + Trehalose -> 2 D-glucose in the cytosol. Alpha, Alpha-Trehalase (EC 3.2.1.28), encoded by (WP_000934214.1 or WI3_RS17060 or WP_000841742.1) or WI3_RS05220 or (WP_000945903.1 or WI3_RS15475). KEGG R06103; MetaNetX MNXR95163.
- Acetyl-CoA + Maltose <-> Acetyl-maltose + CoA in the cytosol. maltose O-acetyltransferase (EC 2.3.1.79), encoded by WI3_RS20595 or WP_000102539.1. MetaNetX MNXR3392.
- H2O + UDPglucose -> D-Glucose 1-phosphate + 2 H+ + UMP in the cytosol. UDPglucose Pyrophosphohydrolase (EC 3.6.1.45, 3.6.1.8, 3.6.1.9), encoded by WI3_RS20490. KEGG R00287; MetaNetX MNXR105070.